1155766.14 (emmamglass/PATHGENN): Pentose phosphate pathway
Organism: Enterococcus faecium Aus0004
21 reactions and 31 genes.
The model file names no subsystems; reactions are grouped by the subsystem or pathway that their identifiers have in BiGG, VMH, KEGG or MetaCyc, so a group may be only a fragment of its pathway.
The model names genes by KEGG entries, such as efc:EFAU004_02002. These are probably homologs, not this organism's own genes.

1. Phosphoglucomutase, EC 5.4.2.2, 5.4.2.7
   Ribose 1-phosphate <-> alpha-D-Ribose 5-phosphate  (cytosol)
   Genes: efc:EFAU004_02002 or efc:EFAU004_00084 or stur:STURON_00823

2. Transketolase, EC 2.2.1.1
   D-Xylulose5-phosphate + alpha-D-Ribose 5-phosphate <-> Glyceraldehyde3-phosphate + Sedoheptulose7-phosphate  (cytosol)
   Genes: apv:Apar_0129 or efc:EFAU004_01009

3. D-Fructose 6-phosphate:D-glyceraldehyde-3-phosphate glycolaldehyde transferase, EC 2.2.1.1
   D-Xylulose5-phosphate + D-Erythrose4-phosphate <-> 6-O-phosphonato-beta-D-fructofuranose + Glyceraldehyde3-phosphate  (cytosol)
   Genes: apv:Apar_0129 or efc:EFAU004_01009

4. 2-Dehydro-3-Deoxy-D-Gluconate-6-Phosphate D-Glyceraldehyde-3-Phosphate-Lyase, EC 4.1.2.-, 4.1.2.14
   2-Keto-3-deoxy-6-phosphogluconate <-> Pyruvate + Glyceraldehyde3-phosphate  (cytosol)
   Genes: efc:EFAU004_00253

5. Transaldolase, EC 2.2.1.2
   Glyceraldehyde3-phosphate + Sedoheptulose7-phosphate <-> D-fructose-6-phosphate + D-Erythrose4-phosphate  (cytosol)
   Genes: cpat:CLPA_c08110

6. 2-Deoxy-D-Ribose-5-Phosphate Acetaldehyde-Lyase (D-Glyceraldehyde-3-Phosphate-Forming), EC 4.1.2.4
   deoxyribose-5-phosphate <-> Acetaldehyde + Glyceraldehyde3-phosphate  (cytosol)
   Genes: efc:EFAU004_00078

7. Ribokinase, EC 2.7.1.15
   ATP + D-Ribose <-> ADP + H+ + ribose-5-phosphate  (cytosol)
   Genes: efc:EFAU004_00442 or mbj:KQ51_01759 or pvl:AOB99_08105

8. 5-phosphoribose isomerase, EC 5.3.1.6
   ribose-5-phosphate <-> D-Ribulose5-phosphate  (cytosol)
   Genes: efc:EFAU004_00089

9. Erythrose-4-Phosphate Epimerase, EC 5.1.3.1
   D-Ribulose5-phosphate <-> D-Xylulose5-phosphate  (cytosol)
   Genes: efc:EFAU004_02616 or cml:BN424_1535

10. D-Xylulose 5-Phosphate D-Glyceraldehyde-3-Phosphate-Lyase (Adding Phosphate; Acetyl-Phosphate-Forming), EC 4.1.2.22, 4.1.2.9
   Phosphate + D-Xylulose5-phosphate -> H2O + Glyceraldehyde3-phosphate + Acetylphosphate  (cytosol)
   Genes: efc:EFAU004_01712 or efc:EFAU004_01713

11. Phosphogluconate Dehydrogenase (Decarboxylating), EC 1.1.1.351, 1.1.1.44
   6-Phospho-D-gluconate + NADP <-> NADPH + CO2 + D-Ribulose5-phosphate  (cytosol)
   Genes: snu:SPNA45_01674 or efc:EFAU004_01287 or efc:EFAU004_01504

12. 5-phosphoribose pyrophosphorylase, EC 2.7.6.1
   ATP + ribose-5-phosphate <-> AMP + H+ + PRPP  (cytosol)
   Genes: efc:EFAU004_00537 or efc:EFAU004_02632

13. beta-D-Glucose:NADP+ 1-oxoreductase, EC 1.1.1.119, 1.1.1.47
   NADP + beta-D-Glucose <-> Gluconolactone + NADPH + H+  (cytosol)
   Genes: efc:EFAU004_01709

14. beta-D-Glucose:NAD+ 1-oxoreductase, EC 1.1.1.118, 1.1.1.47
   NAD + beta-D-Glucose <-> NADH + H+ + Gluconolactone  (cytosol)
   Genes: efc:EFAU004_01709

15. ATP:(R)-glycerate 2-phosphotransferase, EC 2.7.1.-, 2.7.1.165, 2.7.1.31
   ATP + Glycerate <-> 2-Phospho-D-glycerate + ADP + H+  (cytosol)
   Genes: marr:BKP56_02005 or efc:EFAU004_02821 or efc:EFAU004_00629

16. ATP:2-dehydro-3-deoxy-D-gluconate 6-phosphotransferase, EC 2.7.1.45
   2-keto-3-deoxygluconate + ATP <-> 2-Dehydro-3-deoxy-D-galactonate 6-phosphate + ADP + H+  (cytosol)
   Genes: efc:EFAU004_01962 or efc:EFAU004_00254 or sulz:C1J03_17390

17. 2-Deoxy-D-ribose 1-phosphate 1,5-phosphomutase, EC 5.4.2.7
   deoxyribose-1-phosphate <-> deoxyribose-5-phosphate  (cytosol)
   Genes: efc:EFAU004_00084

18. Deoxyribokinase, EC 2.7.1.15
   deoxyribose-5-phosphate + ADP + H+ <-> Thyminose + ATP  (cytosol)
   Genes: efc:EFAU004_00442 or mbj:KQ51_01759 or pvl:AOB99_08105

19. 6-phosphoglucose dehydrogenase, EC 1.1.1.49
   NADP + beta-D-Glucose 6-phosphate <-> 6-phospho-D-glucono-1-5-lactone + NADPH + H+  (cytosol)
   Genes: efc:EFAU004_00777

20. 6-Phosphogluconolactonase, EC 3.1.1.31
   H2O + 6-phospho-D-glucono-1-5-lactone <-> H+ + 6-Phospho-D-gluconate  (cytosol)
   Genes: efc:EFAU004_02333

21. Gluconokinase, EC 2.7.1.12
   GLCN + ATP <-> ADP + H+ + 6-Phospho-D-gluconate  (cytosol)
   Genes: efc:EFAU004_02817

Genes: apv:Apar_0129, efc:EFAU004_01009, efc:EFAU004_02002, efc:EFAU004_00084, stur:STURON_00823, efc:EFAU004_00442, mbj:KQ51_01759, pvl:AOB99_08105, efc:EFAU004_00253, efc:EFAU004_02616, cml:BN424_1535, efc:EFAU004_01712, efc:EFAU004_01713, efc:EFAU004_01709, efc:EFAU004_00089, efc:EFAU004_00537, efc:EFAU004_02632, snu:SPNA45_01674, efc:EFAU004_01287, efc:EFAU004_01504, marr:BKP56_02005, efc:EFAU004_02821, efc:EFAU004_00629, efc:EFAU004_01962, efc:EFAU004_00254, sulz:C1J03_17390, efc:EFAU004_00777, cpat:CLPA_c08110, efc:EFAU004_02817, efc:EFAU004_02333, efc:EFAU004_00078